Pathway: Metabolic pathways - Legionella cardiaca (part 1 of 6)
KEGG pathway lcad01100
Organism: Legionella cardiaca (Prokaryotes > Bacteria > other Gammaproteobacteria > Legionella)
Genes are placed on KEGG's reference pathway by orthology. The organism may not use every step.
Only part of this genome's gene assignments is listed here.
Class: Pathway map

[Fatty acid biosynthesis, elongation (module M00083, complete in this genome)]
(1) Acetyl-[acyl-carrier protein] + Malonyl-[acyl-carrier protein] <=> Acetoacetyl-[acp]. Acetyl-[acyl-carrier protein] + Malonyl-[acyl-carrier protein] <=> Acetoacetyl-[acp] + CO2 + Acyl-carrier protein (R04355, EC 2.3.1.179, 2.3.1.41). Catalysed by 3-oxoacyl-[acyl-carrier-protein] synthase I: PXX05_11875, PXX05_11880; 3-oxoacyl-[acyl-carrier-protein] synthase II: fabF (PXX05_05370), PXX05_12735.
(2) Acetoacetyl-[acp] <=> (3R)-3-Hydroxybutanoyl-[acyl-carrier protein]. (3R)-3-Hydroxybutanoyl-[acyl-carrier protein] + NADP+ <=> Acetoacetyl-[acp] + NADPH + H+ (R04533, EC 1.1.1.100). Catalysed by 3-oxoacyl-[acyl-carrier protein] reductase: fabG (PXX05_05360).
(3) (3R)-3-Hydroxybutanoyl-[acyl-carrier protein] <=> But-2-enoyl-[acyl-carrier protein]. (3R)-3-Hydroxybutanoyl-[acyl-carrier protein] <=> But-2-enoyl-[acyl-carrier protein] + H2O (R04428, EC 4.2.1.59). Catalysed by 3-hydroxyacyl-[acyl-carrier-protein] dehydratase: fabZ (PXX05_01330).
(4) But-2-enoyl-[acyl-carrier protein] <=> Butyryl-[acp]. Butyryl-[acp] + NAD+ <=> But-2-enoyl-[acyl-carrier protein] + NADH + H+ (R04429, EC 1.3.1.9). Catalysed by enoyl-[acyl-carrier protein] reductase I: fabI (PXX05_00835), PXX05_10355. Alternatively: Butyryl-[acp] + NADP+ <=> But-2-enoyl-[acyl-carrier protein] + NADPH + H+ (R04430, EC 1.3.1.10). Catalysed by enoyl-[acyl-carrier protein] reductase I: fabI, PXX05_10355.
(5) Butyryl-[acp] + Malonyl-[acyl-carrier protein] <=> 3-Oxohexanoyl-[acp]. Butyryl-[acp] + Malonyl-[acyl-carrier protein] <=> 3-Oxohexanoyl-[acp] + CO2 + Acyl-carrier protein (R04952, EC 2.3.1.179, 2.3.1.41). Catalysed by 3-oxoacyl-[acyl-carrier-protein] synthase I: PXX05_11875, PXX05_11880; 3-oxoacyl-[acyl-carrier-protein] synthase II: fabF, PXX05_12735.
(6) 3-Oxohexanoyl-[acp] <=> (3R)-3-Hydroxyhexanoyl-[acyl-carrier protein]. (3R)-3-Hydroxyhexanoyl-[acyl-carrier protein] + NADP+ <=> 3-Oxohexanoyl-[acp] + NADPH + H+ (R04953, EC 1.1.1.100). Catalysed by 3-oxoacyl-[acyl-carrier protein] reductase: fabG.
(7) (3R)-3-Hydroxyhexanoyl-[acyl-carrier protein] <=> trans-Hex-2-enoyl-[acp]. (3R)-3-Hydroxyhexanoyl-[acyl-carrier protein] <=> trans-Hex-2-enoyl-[acp] + H2O (R04954, EC 4.2.1.59). Catalysed by 3-hydroxyacyl-[acyl-carrier-protein] dehydratase: fabZ.
(8) trans-Hex-2-enoyl-[acp] <=> Hexanoyl-[acp]. Hexanoyl-[acp] + NAD+ <=> trans-Hex-2-enoyl-[acp] + NADH + H+ (R04955, EC 1.3.1.9). Catalysed by enoyl-[acyl-carrier protein] reductase I: fabI, PXX05_10355. Alternatively: Hexanoyl-[acp] + NADP+ <=> trans-Hex-2-enoyl-[acp] + NADPH + H+ (R04956, EC 1.3.1.10). Catalysed by enoyl-[acyl-carrier protein] reductase I: fabI, PXX05_10355.
(9) Hexanoyl-[acp] + Malonyl-[acyl-carrier protein] <=> 3-Oxooctanoyl-[acp]. Hexanoyl-[acp] + Malonyl-[acyl-carrier protein] <=> 3-Oxooctanoyl-[acp] + CO2 + Acyl-carrier protein (R04957, EC 2.3.1.179, 2.3.1.41). Catalysed by 3-oxoacyl-[acyl-carrier-protein] synthase I: PXX05_11875, PXX05_11880; 3-oxoacyl-[acyl-carrier-protein] synthase II: fabF, PXX05_12735.
(10) 3-Oxooctanoyl-[acp] <=> (3R)-3-Hydroxyoctanoyl-[acyl-carrier protein]. (3R)-3-Hydroxyoctanoyl-[acyl-carrier protein] + NADP+ <=> 3-Oxooctanoyl-[acp] + NADPH + H+ (R04536, EC 1.1.1.100). Catalysed by 3-oxoacyl-[acyl-carrier protein] reductase: fabG.
(11) (3R)-3-Hydroxyoctanoyl-[acyl-carrier protein] <=> trans-Oct-2-enoyl-[acp]. (3R)-3-Hydroxyoctanoyl-[acyl-carrier protein] <=> trans-Oct-2-enoyl-[acp] + H2O (R04537, EC 4.2.1.59). Catalysed by 3-hydroxyacyl-[acyl-carrier-protein] dehydratase: fabZ.
(12) trans-Oct-2-enoyl-[acp] <=> Octanoyl-[acp]. Octanoyl-[acp] + NAD+ <=> trans-Oct-2-enoyl-[acp] + NADH + H+ (R04958, EC 1.3.1.9). Catalysed by enoyl-[acyl-carrier protein] reductase I: fabI, PXX05_10355. Alternatively: Octanoyl-[acp] + NADP+ <=> trans-Oct-2-enoyl-[acp] + NADPH + H+ (R04959, EC 1.3.1.10). Catalysed by enoyl-[acyl-carrier protein] reductase I: fabI, PXX05_10355.
(13) Octanoyl-[acp] + Malonyl-[acyl-carrier protein] <=> 3-Oxodecanoyl-[acp]. Octanoyl-[acp] + Malonyl-[acyl-carrier protein] <=> 3-Oxodecanoyl-[acp] + CO2 + Acyl-carrier protein (R04960, EC 2.3.1.179, 2.3.1.41). Catalysed by 3-oxoacyl-[acyl-carrier-protein] synthase I: PXX05_11875, PXX05_11880; 3-oxoacyl-[acyl-carrier-protein] synthase II: fabF, PXX05_12735.
(14) 3-Oxodecanoyl-[acp] <=> (3R)-3-Hydroxydecanoyl-[acyl-carrier protein]. (3R)-3-Hydroxydecanoyl-[acyl-carrier protein] + NADP+ <=> 3-Oxodecanoyl-[acp] + NADPH (R04534, EC 1.1.1.100). Catalysed by 3-oxoacyl-[acyl-carrier protein] reductase: fabG.
(15) (3R)-3-Hydroxydecanoyl-[acyl-carrier protein] <=> trans-Dec-2-enoyl-[acp]. (3R)-3-Hydroxydecanoyl-[acyl-carrier protein] <=> trans-Dec-2-enoyl-[acp] + H2O (R04535, EC 4.2.1.59). Catalysed by 3-hydroxyacyl-[acyl-carrier-protein] dehydratase: fabZ.
(16) trans-Dec-2-enoyl-[acp] <=> Decanoyl-[acp]. Decanoyl-[acp] + NAD+ <=> trans-Dec-2-enoyl-[acp] + NADH + H+ (R04961, EC 1.3.1.9). Catalysed by enoyl-[acyl-carrier protein] reductase I: fabI, PXX05_10355. Alternatively: Decanoyl-[acp] + NADP+ <=> trans-Dec-2-enoyl-[acp] + NADPH + H+ (R04962, EC 1.3.1.10). Catalysed by enoyl-[acyl-carrier protein] reductase I: fabI, PXX05_10355.
(17) Decanoyl-[acp] + Malonyl-[acyl-carrier protein] <=> 3-Oxododecanoyl-[acp]. Decanoyl-[acp] + Malonyl-[acyl-carrier protein] <=> 3-Oxododecanoyl-[acp] + CO2 + Acyl-carrier protein (R04963, EC 2.3.1.179, 2.3.1.41). Catalysed by 3-oxoacyl-[acyl-carrier-protein] synthase I: PXX05_11875, PXX05_11880; 3-oxoacyl-[acyl-carrier-protein] synthase II: fabF, PXX05_12735.
(18) 3-Oxododecanoyl-[acp] <=> (3R)-3-Hydroxydodecanoyl-[acyl-carrier protein]. (3R)-3-Hydroxydodecanoyl-[acyl-carrier protein] + NADP+ <=> 3-Oxododecanoyl-[acp] + NADPH + H+ (R04964, EC 1.1.1.100). Catalysed by 3-oxoacyl-[acyl-carrier protein] reductase: fabG.
(19) (3R)-3-Hydroxydodecanoyl-[acyl-carrier protein] <=> trans-Dodec-2-enoyl-[acp]. (3R)-3-Hydroxydodecanoyl-[acyl-carrier protein] <=> trans-Dodec-2-enoyl-[acp] + H2O (R04965, EC 4.2.1.59). Catalysed by 3-hydroxyacyl-[acyl-carrier-protein] dehydratase: fabZ.
(20) trans-Dodec-2-enoyl-[acp] <=> Dodecanoyl-[acyl-carrier protein]. Dodecanoyl-[acyl-carrier protein] + NAD+ <=> trans-Dodec-2-enoyl-[acp] + NADH + H+ (R04724, EC 1.3.1.9). Catalysed by enoyl-[acyl-carrier protein] reductase I: fabI, PXX05_10355. Alternatively: Dodecanoyl-[acyl-carrier protein] + NADP+ <=> trans-Dodec-2-enoyl-[acp] + NADPH + H+ (R04725, EC 1.3.1.10). Catalysed by enoyl-[acyl-carrier protein] reductase I: fabI, PXX05_10355.
(21) Dodecanoyl-[acyl-carrier protein] + Malonyl-[acyl-carrier protein] <=> 3-Oxotetradecanoyl-[acp]. Dodecanoyl-[acyl-carrier protein] + Malonyl-[acyl-carrier protein] <=> 3-Oxotetradecanoyl-[acp] + CO2 + Acyl-carrier protein (R04726, EC 2.3.1.179, 2.3.1.41). Catalysed by 3-oxoacyl-[acyl-carrier-protein] synthase I: PXX05_11875, PXX05_11880; 3-oxoacyl-[acyl-carrier-protein] synthase II: fabF, PXX05_12735.
(22) 3-Oxotetradecanoyl-[acp] <=> (3R)-3-Hydroxytetradecanoyl-[acyl-carrier protein]. (3R)-3-Hydroxytetradecanoyl-[acyl-carrier protein] + NADP+ <=> 3-Oxotetradecanoyl-[acp] + NADPH + H+ (R04566, EC 1.1.1.100). Catalysed by 3-oxoacyl-[acyl-carrier protein] reductase: fabG.
(23) (3R)-3-Hydroxytetradecanoyl-[acyl-carrier protein] <=> trans-Tetradec-2-enoyl-[acp]. (3R)-3-Hydroxytetradecanoyl-[acyl-carrier protein] <=> trans-Tetradec-2-enoyl-[acp] + H2O (R04568, EC 4.2.1.59). Catalysed by 3-hydroxyacyl-[acyl-carrier-protein] dehydratase: fabZ.
(24) trans-Tetradec-2-enoyl-[acp] <=> Tetradecanoyl-[acp]. Tetradecanoyl-[acp] + NAD+ <=> trans-Tetradec-2-enoyl-[acp] + NADH + H+ (R04966, EC 1.3.1.9). Catalysed by enoyl-[acyl-carrier protein] reductase I: fabI, PXX05_10355. Alternatively: Tetradecanoyl-[acp] + NADP+ <=> trans-Tetradec-2-enoyl-[acp] + NADPH + H+ (R04967, EC 1.3.1.10). Catalysed by enoyl-[acyl-carrier protein] reductase I: fabI, PXX05_10355.
(25) Tetradecanoyl-[acp] + Malonyl-[acyl-carrier protein] <=> 3-Oxohexadecanoyl-[acp]. Tetradecanoyl-[acp] + Malonyl-[acyl-carrier protein] <=> 3-Oxohexadecanoyl-[acp] + CO2 + Acyl-carrier protein (R04968, EC 2.3.1.179, 2.3.1.41). Catalysed by 3-oxoacyl-[acyl-carrier-protein] synthase I: PXX05_11875, PXX05_11880; 3-oxoacyl-[acyl-carrier-protein] synthase II: fabF, PXX05_12735.
(26) 3-Oxohexadecanoyl-[acp] <=> (3R)-3-Hydroxypalmitoyl-[acyl-carrier protein]. (3R)-3-Hydroxypalmitoyl-[acyl-carrier protein] + NADP+ <=> 3-Oxohexadecanoyl-[acp] + NADPH + H+ (R04543, EC 1.1.1.100). Catalysed by 3-oxoacyl-[acyl-carrier protein] reductase: fabG.
(27) (3R)-3-Hydroxypalmitoyl-[acyl-carrier protein] <=> trans-Hexadec-2-enoyl-[acp]. (3R)-3-Hydroxypalmitoyl-[acyl-carrier protein] <=> trans-Hexadec-2-enoyl-[acp] + H2O (R04544, EC 4.2.1.59). Catalysed by 3-hydroxyacyl-[acyl-carrier-protein] dehydratase: fabZ.
(28) trans-Hexadec-2-enoyl-[acp] <=> Hexadecanoyl-[acp]. Hexadecanoyl-[acp] + NAD+ <=> trans-Hexadec-2-enoyl-[acp] + NADH + H+ (R04969, EC 1.3.1.9). Catalysed by enoyl-[acyl-carrier protein] reductase I: fabI, PXX05_10355. Alternatively: Hexadecanoyl-[acp] + NADP+ <=> trans-Hexadec-2-enoyl-[acp] + NADPH + H+ (R04970, EC 1.3.1.10). Catalysed by enoyl-[acyl-carrier protein] reductase I: fabI, PXX05_10355.

[beta-Oxidation (module M00087, complete in this genome)]
(1) Palmitoyl-CoA <=> trans-Hexadec-2-enoyl-CoA. Reaction R01279.
(2) trans-Hexadec-2-enoyl-CoA <=> (S)-3-Hydroxyhexadecanoyl-CoA. (S)-3-Hydroxyhexadecanoyl-CoA <=> trans-Hexadec-2-enoyl-CoA + H2O (R04738, EC 4.2.1.17). Catalysed by 3-hydroxyacyl-CoA dehydrogenase / enoyl-CoA hydratase / 3-hydroxybutyryl-CoA epimerase: PXX05_06440.
(3) (S)-3-Hydroxyhexadecanoyl-CoA <=> 3-Oxopalmitoyl-CoA. (S)-3-Hydroxyhexadecanoyl-CoA + NAD+ <=> 3-Oxopalmitoyl-CoA + NADH + H+ (R04737, EC 1.1.1.35). Catalysed by 3-hydroxyacyl-CoA dehydrogenase / enoyl-CoA hydratase / 3-hydroxybutyryl-CoA epimerase: PXX05_06440; 3-hydroxyacyl-CoA dehydrogenase: PXX05_05095.
(4) 3-Oxopalmitoyl-CoA <=> Tetradecanoyl-CoA + Acetyl-CoA. Tetradecanoyl-CoA + Acetyl-CoA <=> CoA + 3-Oxopalmitoyl-CoA (R03991, EC 2.3.1.16). Catalysed by acetyl-CoA acyltransferase: PXX05_05100.
(5) Tetradecanoyl-CoA <=> trans-Tetradec-2-enoyl-CoA. Reaction R03990.
(6) trans-Tetradec-2-enoyl-CoA <=> (S)-3-Hydroxytetradecanoyl-CoA. (S)-3-Hydroxytetradecanoyl-CoA <=> trans-Tetradec-2-enoyl-CoA + H2O (R04740, EC 4.2.1.17). Catalysed by 3-hydroxyacyl-CoA dehydrogenase / enoyl-CoA hydratase / 3-hydroxybutyryl-CoA epimerase: PXX05_06440.
(7) (S)-3-Hydroxytetradecanoyl-CoA <=> 3-Oxotetradecanoyl-CoA. (S)-3-Hydroxytetradecanoyl-CoA + NAD+ <=> 3-Oxotetradecanoyl-CoA + NADH (R04739, EC 1.1.1.35). Catalysed by 3-hydroxyacyl-CoA dehydrogenase / enoyl-CoA hydratase / 3-hydroxybutyryl-CoA epimerase: PXX05_06440; 3-hydroxyacyl-CoA dehydrogenase: PXX05_05095.
(8) 3-Oxotetradecanoyl-CoA <=> Lauroyl-CoA + Acetyl-CoA. Lauroyl-CoA + Acetyl-CoA <=> CoA + 3-Oxotetradecanoyl-CoA (R03858, EC 2.3.1.16). Catalysed by acetyl-CoA acyltransferase: PXX05_05100.
(9) Lauroyl-CoA <=> 2-trans-Dodecenoyl-CoA. Reaction R03857.
(10) 2-trans-Dodecenoyl-CoA <=> (S)-3-Hydroxydodecanoyl-CoA. (S)-3-Hydroxydodecanoyl-CoA <=> 2-trans-Dodecenoyl-CoA + H2O (R04170, EC 4.2.1.17). Catalysed by 3-hydroxyacyl-CoA dehydrogenase / enoyl-CoA hydratase / 3-hydroxybutyryl-CoA epimerase: PXX05_06440.
(11) (S)-3-Hydroxydodecanoyl-CoA <=> 3-Oxododecanoyl-CoA. (S)-3-Hydroxydodecanoyl-CoA + NAD+ <=> 3-Oxododecanoyl-CoA + NADH + H+ (R04741, EC 1.1.1.35). Catalysed by 3-hydroxyacyl-CoA dehydrogenase / enoyl-CoA hydratase / 3-hydroxybutyryl-CoA epimerase: PXX05_06440; 3-hydroxyacyl-CoA dehydrogenase: PXX05_05095.
(12) 3-Oxododecanoyl-CoA <=> Decanoyl-CoA + Acetyl-CoA. Decanoyl-CoA + Acetyl-CoA <=> CoA + 3-Oxododecanoyl-CoA (R04742, EC 2.3.1.16). Catalysed by acetyl-CoA acyltransferase: PXX05_05100.
(13) Decanoyl-CoA <=> trans-Dec-2-enoyl-CoA. Reaction R04754.
(14) trans-Dec-2-enoyl-CoA <=> (S)-Hydroxydecanoyl-CoA. (S)-Hydroxydecanoyl-CoA <=> trans-Dec-2-enoyl-CoA + H2O (R04744, EC 4.2.1.17). Catalysed by 3-hydroxyacyl-CoA dehydrogenase / enoyl-CoA hydratase / 3-hydroxybutyryl-CoA epimerase: PXX05_06440.
(15) (S)-Hydroxydecanoyl-CoA <=> 3-Oxodecanoyl-CoA. (S)-Hydroxydecanoyl-CoA + NAD+ <=> 3-Oxodecanoyl-CoA + NADH + H+ (R04743, EC 1.1.1.35). Catalysed by 3-hydroxyacyl-CoA dehydrogenase: PXX05_05095.
(16) 3-Oxodecanoyl-CoA <=> Octanoyl-CoA + Acetyl-CoA. Octanoyl-CoA + Acetyl-CoA <=> CoA + 3-Oxodecanoyl-CoA (R03778, EC 2.3.1.16). Catalysed by acetyl-CoA acyltransferase: PXX05_05100.
(17) Octanoyl-CoA <=> trans-Oct-2-enoyl-CoA. Reaction R03777.
(18) trans-Oct-2-enoyl-CoA <=> (S)-3-Hydroxyoctanoyl-CoA. (S)-3-Hydroxyoctanoyl-CoA <=> trans-Oct-2-enoyl-CoA + H2O (R04746, EC 4.2.1.17). Catalysed by 3-hydroxyacyl-CoA dehydrogenase / enoyl-CoA hydratase / 3-hydroxybutyryl-CoA epimerase: PXX05_06440.
(19) (S)-3-Hydroxyoctanoyl-CoA <=> 3-Oxooctanoyl-CoA. (S)-3-Hydroxyoctanoyl-CoA + NAD+ <=> 3-Oxooctanoyl-CoA + NADH + H+ (R04745, EC 1.1.1.35). Catalysed by 3-hydroxyacyl-CoA dehydrogenase / enoyl-CoA hydratase / 3-hydroxybutyryl-CoA epimerase: PXX05_06440; 3-hydroxyacyl-CoA dehydrogenase: PXX05_05095.
(20) 3-Oxooctanoyl-CoA <=> Hexanoyl-CoA + Acetyl-CoA. Hexanoyl-CoA + Acetyl-CoA <=> CoA + 3-Oxooctanoyl-CoA (R04747, EC 2.3.1.16). Catalysed by acetyl-CoA acyltransferase: PXX05_05100.
(21) Hexanoyl-CoA <=> trans-Hex-2-enoyl-CoA. Reaction R04751.
(22) trans-Hex-2-enoyl-CoA <=> (S)-Hydroxyhexanoyl-CoA. (S)-Hydroxyhexanoyl-CoA <=> trans-Hex-2-enoyl-CoA + H2O (R04749, EC 4.2.1.17). Catalysed by 3-hydroxyacyl-CoA dehydrogenase / enoyl-CoA hydratase / 3-hydroxybutyryl-CoA epimerase: PXX05_06440.
(23) (S)-Hydroxyhexanoyl-CoA <=> 3-Oxohexanoyl-CoA. (S)-Hydroxyhexanoyl-CoA + NAD+ <=> 3-Oxohexanoyl-CoA + NADH + H+ (R04748, EC 1.1.1.35). Catalysed by 3-hydroxyacyl-CoA dehydrogenase / enoyl-CoA hydratase / 3-hydroxybutyryl-CoA epimerase: PXX05_06440; 3-hydroxyacyl-CoA dehydrogenase: PXX05_05095.
(24) 3-Oxohexanoyl-CoA <=> Butanoyl-CoA + Acetyl-CoA. Acetyl-CoA + Butanoyl-CoA <=> CoA + 3-Oxohexanoyl-CoA (R01177, EC 2.3.1.16, 2.3.1.9). Catalysed by acetyl-CoA C-acetyltransferase: PXX05_06445, PXX05_09435, PXX05_09990; acetyl-CoA acyltransferase: PXX05_05100.
(25) Butanoyl-CoA <=> Crotonoyl-CoA. Reaction R01175.
(26) Crotonoyl-CoA <=> (S)-3-Hydroxybutanoyl-CoA. (S)-3-Hydroxybutanoyl-CoA <=> Crotonoyl-CoA + H2O (R03026, EC 4.2.1.150, 4.2.1.17). Catalysed by short-chain-enoyl-CoA hydratase: PXX05_07490; 3-hydroxyacyl-CoA dehydrogenase / enoyl-CoA hydratase / 3-hydroxybutyryl-CoA epimerase: PXX05_06440.
(27) (S)-3-Hydroxybutanoyl-CoA <=> Acetoacetyl-CoA. (S)-3-Hydroxybutanoyl-CoA + NAD+ <=> Acetoacetyl-CoA + NADH + H+ (R01975, EC 1.1.1.35). Catalysed by 3-hydroxyacyl-CoA dehydrogenase / enoyl-CoA hydratase / 3-hydroxybutyryl-CoA epimerase: PXX05_06440; 3-hydroxyacyl-CoA dehydrogenase: PXX05_05095.
(28) Acetoacetyl-CoA <=> Acetyl-CoA. 2 Acetyl-CoA <=> CoA + Acetoacetyl-CoA (R00238, EC 2.3.1.16, 2.3.1.9). Catalysed by acetyl-CoA C-acetyltransferase: PXX05_06445, PXX05_09435, PXX05_09990; acetyl-CoA acyltransferase: PXX05_05100.

[Citrate cycle (TCA cycle, Krebs cycle) (module M00009, complete in this genome)]
(1) Acetyl-CoA + Oxaloacetate <=> Citrate. Citrate + CoA <=> Acetyl-CoA + H2O + Oxaloacetate (R00351, EC 2.3.3.1, 2.3.3.5). Catalysed by citrate synthase: gltA (PXX05_04820); 2-methylcitrate synthase: prpC (PXX05_06090).
(2) Citrate <=> Isocitrate. Citrate <=> cis-Aconitate + H2O (R01325, EC 4.2.1.3). Catalysed by aconitate hydratase A / 2-methylisocitrate dehydratase: acnA (PXX05_06780). Then: Isocitrate <=> cis-Aconitate + H2O (R01900, EC 4.2.1.3). Catalysed by aconitate hydratase A / 2-methylisocitrate dehydratase: acnA. Alternatively: Citrate <=> Isocitrate (R01324, EC 4.2.1.3). Catalysed by aconitate hydratase A / 2-methylisocitrate dehydratase: acnA.
(3) Isocitrate <=> 2-Oxoglutarate. Isocitrate + NADP+ <=> Oxalosuccinate + NADPH + H+ (R01899, EC 1.1.1.42). Catalysed by isocitrate dehydrogenase: icd (PXX05_07805). Then: Oxalosuccinate <=> 2-Oxoglutarate + CO2 (R00268, EC 1.1.1.42). Catalysed by isocitrate dehydrogenase: icd. Alternatively: Isocitrate + NADP+ <=> 2-Oxoglutarate + CO2 + NADPH + H+ (R00267, EC 1.1.1.42). Catalysed by isocitrate dehydrogenase: icd.
(4) 2-Oxoglutarate + Enzyme N6-(lipoyl)lysine => [Dihydrolipoyllysine-residue succinyltransferase] S-succinyldihydrolipoyllysine. 2-Oxoglutarate + Thiamin diphosphate <=> 3-Carboxy-1-hydroxypropyl-ThPP + CO2 (R00621, EC 1.2.4.2). Catalysed by 2-oxoglutarate dehydrogenase E1 component: PXX05_15070. Then: 3-Carboxy-1-hydroxypropyl-ThPP + Enzyme N6-(lipoyl)lysine <=> [Dihydrolipoyllysine-residue succinyltransferase] S-succinyldihydrolipoyllysine + Thiamin diphosphate (R03316, EC 1.2.4.2). Catalysed by 2-oxoglutarate dehydrogenase E1 component: PXX05_15070. Alternatively: 2-Oxoglutarate + Enzyme N6-(lipoyl)lysine <=> [Dihydrolipoyllysine-residue succinyltransferase] S-succinyldihydrolipoyllysine + CO2 (R01700, EC 1.2.4.2). Catalysed by 2-oxoglutarate dehydrogenase E1 component: PXX05_15070.
(5) [Dihydrolipoyllysine-residue succinyltransferase] S-succinyldihydrolipoyllysine => Succinyl-CoA + Enzyme N6-(dihydrolipoyl)lysine. Succinyl-CoA + Enzyme N6-(dihydrolipoyl)lysine <=> CoA + [Dihydrolipoyllysine-residue succinyltransferase] S-succinyldihydrolipoyllysine (R02570, EC 2.3.1.61). Catalysed by 2-oxoglutarate dehydrogenase E2 component (dihydrolipoamide succinyltransferase): odhB (PXX05_15075).
(6) Enzyme N6-(dihydrolipoyl)lysine <=> Enzyme N6-(lipoyl)lysine. Enzyme N6-(dihydrolipoyl)lysine + NAD+ <=> Enzyme N6-(lipoyl)lysine + NADH + H+ (R07618, EC 1.8.1.4). Catalysed by dihydrolipoyl dehydrogenase: lpdA (PXX05_04765).
Alternative to steps 4-5: 2-Oxoglutarate <=> Succinyl-CoA. 2 Reduced ferredoxin + Succinyl-CoA + CO2 + 2 H+ <=> 2 Oxidized ferredoxin + 2-Oxoglutarate + CoA (R01197, EC 1.2.7.11, 1.2.7.3). Catalysed by 2-oxoglutarate/2-oxoacid ferredoxin oxidoreductase subunit alpha: PXX05_03525; 2-oxoglutarate/2-oxoacid ferredoxin oxidoreductase subunit beta: PXX05_03530.
(7) Succinyl-CoA <=> Succinate. ATP + Succinate + CoA <=> ADP + Orthophosphate + Succinyl-CoA (R00405, EC 6.2.1.5). Catalysed by succinyl-CoA synthetase alpha subunit: sucD (PXX05_00010); succinyl-CoA synthetase beta subunit: sucC (PXX05_00005).
(8) Succinate <=> Fumarate. Quinone + Succinate <=> Hydroquinone + Fumarate (R02164, EC 1.3.5.1). Catalysed by succinate dehydrogenase flavoprotein subunit: sdhA (PXX05_15060); succinate dehydrogenase iron-sulfur subunit: PXX05_15065; succinate dehydrogenase cytochrome b subunit: sdhC (PXX05_15050); succinate dehydrogenase membrane anchor subunit: sdhD (PXX05_15055).
(9) Fumarate <=> (S)-Malate. (S)-Malate <=> Fumarate + H2O (R01082, EC 4.2.1.2). Catalysed by fumarate hydratase, class II: fumC (PXX05_13905).
(10) (S)-Malate <=> Oxaloacetate. (S)-Malate + NAD+ <=> Oxaloacetate + NADH + H+ (R00342, EC 1.1.1.37). Catalysed by malate dehydrogenase: PXX05_01070.

[Histidine biosynthesis, PRPP => histidine (module M00026, complete in this genome)]
(1) 5-Phospho-alpha-D-ribose 1-diphosphate <=> 1-(5-Phospho-D-ribosyl)-ATP. 1-(5-Phospho-D-ribosyl)-ATP + Diphosphate <=> ATP + 5-Phospho-alpha-D-ribose 1-diphosphate (R01071, EC 2.4.2.17). Catalysed by ATP phosphoribosyltransferase: hisG (PXX05_07050).
(2) 1-(5-Phospho-D-ribosyl)-ATP <=> Phosphoribosyl-AMP. 1-(5-Phospho-D-ribosyl)-ATP + H2O <=> Phosphoribosyl-AMP + Diphosphate (R04035, EC 3.6.1.31). Catalysed by phosphoribosyl-AMP cyclohydrolase / phosphoribosyl-ATP pyrophosphohydrolase: hisIE (PXX05_07085).
(3) Phosphoribosyl-AMP <=> 5-(5-Phospho-D-ribosylaminoformimino)-1-(5-phosphoribosyl)-imidazole-4-carboxamide. Phosphoribosyl-AMP + H2O <=> 5-(5-Phospho-D-ribosylaminoformimino)-1-(5-phosphoribosyl)-imidazole-4-carboxamide (R04037, EC 3.5.4.19). Catalysed by phosphoribosyl-AMP cyclohydrolase / phosphoribosyl-ATP pyrophosphohydrolase: hisIE.
(4) 5-(5-Phospho-D-ribosylaminoformimino)-1-(5-phosphoribosyl)-imidazole-4-carboxamide <=> N-(5'-Phospho-D-1'-ribulosylformimino)-5-amino-1-(5''-phospho-D-ribosyl)-4-imidazolecarboxamide (R04640, EC 5.3.1.16). Catalysed by phosphoribosylformimino-5-aminoimidazole carboxamide ribotide isomerase: hisA (PXX05_07075).
(5) N-(5'-Phospho-D-1'-ribulosylformimino)-5-amino-1-(5''-phospho-D-ribosyl)-4-imidazolecarboxamide <=> D-erythro-1-(Imidazol-4-yl)glycerol 3-phosphate. N-(5'-Phospho-D-1'-ribulosylformimino)-5-amino-1-(5''-phospho-D-ribosyl)-4-imidazolecarboxamide + L-Glutamine <=> D-erythro-1-(Imidazol-4-yl)glycerol 3-phosphate + 1-(5'-Phosphoribosyl)-5-amino-4-imidazolecarboxamide + L-Glutamate (R04558, EC 4.3.2.10). Catalysed by imidazole glycerol-phosphate synthase subunit HisF: hisF (PXX05_07080), PXX05_08240; imidazole glycerol-phosphate synthase subunit HisH: hisH (PXX05_07070), hisH (PXX05_08235).
(6) D-erythro-1-(Imidazol-4-yl)glycerol 3-phosphate <=> 3-(Imidazol-4-yl)-2-oxopropyl phosphate. D-erythro-1-(Imidazol-4-yl)glycerol 3-phosphate <=> 3-(Imidazol-4-yl)-2-oxopropyl phosphate + H2O (R03457, EC 4.2.1.19). Catalysed by imidazoleglycerol-phosphate dehydratase / histidinol-phosphatase: hisB (PXX05_07065).
(7) 3-(Imidazol-4-yl)-2-oxopropyl phosphate <=> L-Histidinol phosphate. L-Histidinol phosphate + 2-Oxoglutarate <=> 3-(Imidazol-4-yl)-2-oxopropyl phosphate + L-Glutamate (R03243, EC 2.6.1.9). Catalysed by histidinol-phosphate aminotransferase: hisC (PXX05_07060), hisC (PXX05_08875).
(8) L-Histidinol phosphate <=> L-Histidinol. L-Histidinol phosphate + H2O <=> L-Histidinol + Orthophosphate (R03013, EC 3.1.3.15). Catalysed by imidazoleglycerol-phosphate dehydratase / histidinol-phosphatase: hisB.
(9) L-Histidinol <=> L-Histidinal. L-Histidinol + NAD+ <=> L-Histidinal + NADH + H+ (R03012, EC 1.1.1.23). Catalysed by histidinol dehydrogenase: hisD (PXX05_07055).
(10) L-Histidinal <=> L-Histidine. L-Histidinal + H2O + NAD+ <=> L-Histidine + NADH + H+ (R01163, EC 1.1.1.23). Catalysed by histidinol dehydrogenase: hisD.

[Glycolysis (Embden-Meyerhof pathway), glucose => pyruvate (module M00001, complete in this genome)]
(1) alpha-D-Glucose <=> alpha-D-Glucose 6-phosphate. ATP + alpha-D-Glucose <=> ADP + alpha-D-Glucose 6-phosphate (R01786, EC 2.7.1.2). Catalysed by glucokinase: PXX05_06555.
(2) alpha-D-Glucose 6-phosphate <=> D-Fructose 6-phosphate (R13199, EC 5.3.1.9). Catalysed by glucose-6-phosphate isomerase: pgi (PXX05_08000).
(3) D-Fructose 6-phosphate <=> D-Fructose 1,6-bisphosphate. ATP + D-Fructose 6-phosphate <=> ADP + D-Fructose 1,6-bisphosphate (R00756, EC 2.7.1.11). Catalysed by ATP-dependent phosphofructokinase / diphosphate-dependent phosphofructokinase: PXX05_09255.
(4) D-Fructose 1,6-bisphosphate <=> Glycerone phosphate + D-Glyceraldehyde 3-phosphate (R01068, EC 4.1.2.13). Catalysed by fructose-bisphosphate aldolase, class I: PXX05_01180.
(5) Glycerone phosphate <=> D-Glyceraldehyde 3-phosphate. D-Glyceraldehyde 3-phosphate <=> Glycerone phosphate (R01015, EC 5.3.1.1). Catalysed by triosephosphate isomerase (TIM): tpiA (PXX05_14800).
(6) D-Glyceraldehyde 3-phosphate <=> 3-Phospho-D-glyceroyl phosphate. D-Glyceraldehyde 3-phosphate + Orthophosphate + NAD+ <=> 3-Phospho-D-glyceroyl phosphate + NADH + H+ (R01061, EC 1.2.1.12). Catalysed by glyceraldehyde 3-phosphate dehydrogenase (phosphorylating): gap (PXX05_12515).
(7) 3-Phospho-D-glyceroyl phosphate <=> 3-Phospho-D-glycerate. ATP + 3-Phospho-D-glycerate <=> ADP + 3-Phospho-D-glyceroyl phosphate (R01512, EC 2.7.2.3). Catalysed by phosphoglycerate kinase: PXX05_12520.
(8) 3-Phospho-D-glycerate <=> 2-Phospho-D-glycerate. 2-Phospho-D-glycerate <=> 3-Phospho-D-glycerate (R01518, EC 5.4.2.12). Catalysed by 2,3-bisphosphoglycerate-independent phosphoglycerate mutase: gpmI (PXX05_01290).
(9) 2-Phospho-D-glycerate <=> Phosphoenolpyruvate. 2-Phospho-D-glycerate <=> Phosphoenolpyruvate + H2O (R00658, EC 4.2.1.11). Catalysed by enolase 1/2/3: eno (PXX05_10910).
(10) Phosphoenolpyruvate <=> Pyruvate. ATP + Pyruvate <=> ADP + Phosphoenolpyruvate (R00200, EC 2.7.1.40). Catalysed by pyruvate kinase: pyk (PXX05_12525).

[Lysine biosynthesis, succinyl-DAP pathway, aspartate => lysine (module M00016, complete in this genome)]
(1) L-Aspartate <=> 4-Phospho-L-aspartate. ATP + L-Aspartate <=> ADP + 4-Phospho-L-aspartate (R00480, EC 2.7.2.4). Catalysed by aspartate kinase: PXX05_02870; bifunctional diaminopimelate decarboxylase / aspartate kinase: PXX05_02740.
(2) 4-Phospho-L-aspartate <=> L-Aspartate 4-semialdehyde. L-Aspartate 4-semialdehyde + Orthophosphate + NADP+ <=> 4-Phospho-L-aspartate + NADPH + H+ (R02291, EC 1.2.1.11). Catalysed by aspartate-semialdehyde dehydrogenase: PXX05_10330.
(3) L-Aspartate 4-semialdehyde <=> (2S,4S)-4-Hydroxy-2,3,4,5-tetrahydrodipicolinate. L-Aspartate 4-semialdehyde + Pyruvate <=> (2S,4S)-4-Hydroxy-2,3,4,5-tetrahydrodipicolinate + H2O (R10147, EC 4.3.3.7). Catalysed by 4-hydroxy-tetrahydrodipicolinate synthase: dapA (PXX05_09340).
(4) (2S,4S)-4-Hydroxy-2,3,4,5-tetrahydrodipicolinate <=> 2,3,4,5-Tetrahydrodipicolinate. 2,3,4,5-Tetrahydrodipicolinate + NAD+ + H2O <=> (2S,4S)-4-Hydroxy-2,3,4,5-tetrahydrodipicolinate + NADH + H+ (R04198, EC 1.17.1.8). Catalysed by 4-hydroxy-tetrahydrodipicolinate reductase: dapB (PXX05_12540). Alternatively: 2,3,4,5-Tetrahydrodipicolinate + NADP+ + H2O <=> (2S,4S)-4-Hydroxy-2,3,4,5-tetrahydrodipicolinate + NADPH + H+ (R04199, EC 1.17.1.8). Catalysed by 4-hydroxy-tetrahydrodipicolinate reductase: dapB.
(5) 2,3,4,5-Tetrahydrodipicolinate <=> N-Succinyl-2-L-amino-6-oxoheptanedioate. Succinyl-CoA + 2,3,4,5-Tetrahydrodipicolinate + H2O <=> CoA + N-Succinyl-2-L-amino-6-oxoheptanedioate (R04365, EC 2.3.1.117). Catalysed by 2,3,4,5-tetrahydropyridine-2,6-dicarboxylate N-succinyltransferase: dapD (PXX05_03920).
(6) N-Succinyl-2-L-amino-6-oxoheptanedioate <=> N-Succinyl-LL-2,6-diaminoheptanedioate. N-Succinyl-LL-2,6-diaminoheptanedioate + 2-Oxoglutarate <=> N-Succinyl-2-L-amino-6-oxoheptanedioate + L-Glutamate (R04475, EC 2.6.1.17). Catalysed by acetylornithine/N-succinyldiaminopimelate aminotransferase: PXX05_14125.
(7) N-Succinyl-LL-2,6-diaminoheptanedioate <=> LL-2,6-Diaminoheptanedioate. N-Succinyl-LL-2,6-diaminoheptanedioate + H2O <=> Succinate + LL-2,6-Diaminoheptanedioate (R02734, EC 3.5.1.18). Catalysed by succinyl-diaminopimelate desuccinylase: dapE (PXX05_03915).
(8) LL-2,6-Diaminoheptanedioate <=> meso-2,6-Diaminoheptanedioate (R02735, EC 5.1.1.7). Catalysed by diaminopimelate epimerase: dapF (PXX05_11775).
(9) meso-2,6-Diaminoheptanedioate <=> L-Lysine. meso-2,6-Diaminoheptanedioate <=> L-Lysine + CO2 (R00451, EC 4.1.1.20). Catalysed by bifunctional diaminopimelate decarboxylase / aspartate kinase: PXX05_02740.

[Heme biosynthesis, plants and bacteria, glutamate => heme (module M00121, complete in this genome)]
(1) L-Glutamate <=> L-Glutamyl-tRNA(Glu). tRNA(Glu) + L-Glutamate + ATP <=> L-Glutamyl-tRNA(Glu) + Diphosphate + AMP (R05578, EC 6.1.1.17). Catalysed by glutamyl-tRNA synthetase: gltX (PXX05_09245).
(2) L-Glutamyl-tRNA(Glu) <=> (S)-4-Amino-5-oxopentanoate. L-Glutamyl-tRNA(Glu) + NADPH + H+ <=> (S)-4-Amino-5-oxopentanoate + tRNA(Glu) + NADP+ (R04109, EC 1.2.1.70). Catalysed by glutamyl-tRNA reductase: hemA (PXX05_09755).
(3) (S)-4-Amino-5-oxopentanoate <=> 5-Aminolevulinate. 5-Aminolevulinate <=> (S)-4-Amino-5-oxopentanoate (R02272, EC 5.4.3.8). Catalysed by glutamate-1-semialdehyde 2,1-aminomutase: hemL (PXX05_06155).
(4) 5-Aminolevulinate <=> Porphobilinogen. 2 5-Aminolevulinate <=> Porphobilinogen + 2 H2O (R00036, EC 4.2.1.24). Catalysed by porphobilinogen synthase: hemB (PXX05_02755).
(5) Porphobilinogen <=> Hydroxymethylbilane. 4 Porphobilinogen + H2O <=> Hydroxymethylbilane + 4 Ammonia (R00084, EC 2.5.1.61). Catalysed by hydroxymethylbilane synthase: hemC (PXX05_11340).
(6) Hydroxymethylbilane <=> Uroporphyrinogen III. Hydroxymethylbilane <=> Uroporphyrinogen III + H2O (R03165, EC 4.2.1.75). Catalysed by uroporphyrinogen-III synthase: PXX05_11345.
(7) Uroporphyrinogen III <=> Coproporphyrinogen III. Uroporphyrinogen III <=> Coproporphyrinogen III + 4 CO2 (R03197, EC 4.1.1.37). Catalysed by uroporphyrinogen decarboxylase: hemE (PXX05_01600).
(8) Coproporphyrinogen III <=> Protoporphyrinogen IX. Coproporphyrinogen III + Oxygen <=> Protoporphyrinogen IX + 2 CO2 + 2 H2O (R03220, EC 1.3.3.3). Catalysed by coproporphyrinogen III oxidase: hemF (PXX05_04095), hemF (PXX05_10735).
(9) Protoporphyrinogen IX <=> Protoporphyrin. Protoporphyrinogen IX + 3 Acceptor <=> Protoporphyrin + 3 Reduced acceptor (R12605, EC 1.3.99.-). Catalysed by protoporphyrinogen IX oxidase: hemJ (PXX05_06165).
(10) Protoporphyrin <=> Heme. Protoporphyrin + Fe2+ <=> Heme + 2 H+ (R00310, EC 4.98.1.1). Catalysed by protoporphyrin/coproporphyrin ferrochelatase: hemH (PXX05_05620).

[Pimeloyl-ACP biosynthesis, BioC-BioH pathway, malonyl-ACP => pimeloyl-ACP (module M00572, complete in this genome)]
(1) Malonyl-[acyl-carrier protein] <=> Malonyl-[acp] methyl ester. S-Adenosyl-L-methionine + Malonyl-[acyl-carrier protein] <=> S-Adenosyl-L-homocysteine + Malonyl-[acp] methyl ester (R09543, EC 2.1.1.197). Catalysed by malonyl-CoA O-methyltransferase: bioC (PXX05_09735).
(2) Malonyl-[acp] methyl ester <=> 3-Ketoglutaryl-[acp] methyl ester. Malonyl-[acp] methyl ester + Malonyl-[acyl-carrier protein] <=> 3-Ketoglutaryl-[acp] methyl ester + CO2 + Acyl-carrier protein (R10115, EC 2.3.1.179, 2.3.1.41). Catalysed by 3-oxoacyl-[acyl-carrier-protein] synthase I: PXX05_11875, PXX05_11880; 3-oxoacyl-[acyl-carrier-protein] synthase II: fabF, PXX05_12735.
(3) 3-Ketoglutaryl-[acp] methyl ester <=> 3-Hydroxyglutaryl-[acp] methyl ester. 3-Ketoglutaryl-[acp] methyl ester + NADPH + H+ <=> 3-Hydroxyglutaryl-[acp] methyl ester + NADP+ (R10116, EC 1.1.1.100). Catalysed by 3-oxoacyl-[acyl-carrier protein] reductase: fabG.
(4) 3-Hydroxyglutaryl-[acp] methyl ester <=> Enoylglutaryl-[acp] methyl ester. 3-Hydroxyglutaryl-[acp] methyl ester <=> Enoylglutaryl-[acp] methyl ester + H2O (R10117, EC 4.2.1.59). Catalysed by 3-hydroxyacyl-[acyl-carrier-protein] dehydratase: fabZ.
